One subsystem of 1340842.3 (emmamglass/PATHGENN), a genome-scale metabolic model of Campylobacter jejuni subsp. jejuni str. RM3420: 7 reactions and 7 genes.
The model file names no subsystems; reactions are grouped by the subsystem or pathway that their identifiers have in BiGG, VMH, KEGG or MetaCyc, so a group may be only a fragment of its pathway.
Gene identifiers with a prefix, such as cjj:CJJ81176_0133, appear to be sequence matches in KEGG and can belong to other species.

reaction | equation | compartment | EC | gene rule | PMID
10-Formyltetrahydrofolate:L-methionyl-tRNA N-formyltransferase | 10-Formyltetrahydrofolate + L-Methionyl-tRNA <-> N-Formylmethionyl-tRNA + H+ + Tetrahydrofolate | cytosol | 2.1.2.9 | cjj:CJJ81176_0133 or exm:U719_10860 | -
N2-Formyl-N1-(5-phospho-D-ribosyl)glycinamide formyltransferase | 2 H+ + Tetrahydrofolate + N-Formyl-GAR <-> 5-10-Methenyltetrahydrofolate + GAR + H2O | cytosol | 2.1.2.2 | cjer:H730_01250 | -
Methenyltetrahydrofolate Cyclohydrolase | H+ + 10-Formyltetrahydrofolate <-> H2O + 5-10-Methenyltetrahydrofolate | cytosol | 3.5.4.9 | cjj:CJJ81176_0871 or pbk:Back11_04660 | -
Methylenetetrahydrofolate Dehydrogenase (Nadp+) | NADPH + 5-10-Methenyltetrahydrofolate <-> NADP + 5-10-Methylenetetrahydrofolate | cytosol | 1.5.1.5 | cjj:CJJ81176_0871 or pbk:Back11_04660 | -
5-Methyltetrahydrofolate:Nad+ Oxidoreductase | NADH + H+ + 5-10-Methylenetetrahydrofolate <-> NAD + 5-Methyltetrahydrofolate | cytosol | 1.5.1.20 | cju:C8J_1146 | -
5,10-methylenetetrahydrofolate reductase (FADH)-(NADP) | NADPH + H+ + 5-10-Methylenetetrahydrofolate <-> NADP + 5-Methyltetrahydrofolate | cytosol | 1.5.1.20 | cju:C8J_1146 | -
Formate--Tetrahydrofolate Ligase | ATP + Formate + Tetrahydrofolate <-> ADP + Phosphate + 10-Formyltetrahydrofolate | cytosol | 6.3.4.3 | asac:ATHSA_0965 | -

Genes: cjj:CJJ81176_0133, exm:U719_10860, cjer:H730_01250, cju:C8J_1146, asac:ATHSA_0965, cjj:CJJ81176_0871, pbk:Back11_04660

Subsystem: One carbon pool by folate